ModelinRefCondition_lac_D (SystemsBioinformatics/cbmpy): genome-scale metabolic model of an organism or community that the file does not name
File ModelinRefCondition_lac_D.xml in the GitHub repository SystemsBioinformatics/cbmpy.
Model "FAMESynFBAModel_5a03c09ddb57799ed03435916b9114e0" (cbmpy_fbc_model) generated with CBMPy (0.7.3.346) on Sun, 14 Aug 2016 00:00:52.

The model has 905 reactions, 817 metabolites and 0 genes. Metabolites by compartment: cytosol 696, periplasm 59, extracellular space 52, thylakoid lumen 10.
The model file names no subsystems; reactions are grouped by the subsystem or pathway that their identifiers have in BiGG, VMH, KEGG or MetaCyc, so a group may be only a fragment of its pathway.

Subsystems (reactions, genes):
- Cell Envelope Biosynthesis: 70, 0
- Cofactor and Prosthetic Group Biosynthesis: 67, 0
- Exchange and demand reactions: 61, 0
- Reactions with no subsystem: 47, 0
- Transport, Outer Membrane Porin: 44, 0
- Nucleotide Salvage Pathway: 40, 0
- Transport: 35, 0
- Arginine and proline metabolism: 34, 0
- Fatty acid biosynthesis: 30, 0
- Glycerophospholipid metabolism: 24, 0
- Transport, Inner Membrane: 23, 0
- Galactolipids metabolism: 23, 0
- Glycolysis / Gluconeogenesis: 22, 0
- Alternate Carbon Metabolism: 19, 0
- Tyrosine, Tryptophan, and Phenylalanine Metabolism: 19, 0
- tRNA charging: 19, 0
- Porphyrin and chlorophyll metabolism: 19, 0
- Purine and Pyrimidine Biosynthesis: 17, 0
- Oxidative Phosphorylation: 16, 0
- Valine, leucine, and isoleucine metabolism: 14, 0
- Carotenoid biosynthesis: 13, 0
- Pentose phosphate pathway: 12, 0
- Folate Metabolism: 12, 0
- Photosynthesis: 11, 0
- Inorganic Ion Transport and Metabolism: 11, 0
- Sulfolipid Biosynthesis: 10, 0
- Histidine metabolism: 10, 0
- Threonine and Lysine Metabolism: 10, 0
- Citric Acid Cycle: 7, 0
- Ubiquinone and other pterpenoids biosynthesis: 7, 0
- Alanine and Aspartate Metabolism: 6, 0
- Cysteine Metabolism: 6, 0
- Glutamate metabolism: 6, 0
- Lipopolysaccharide Biosynthesis / Recycling: 5, 0
- Pyruvate metabolism: 5, 0
- Glyoxylate and dicarboxylate metabolism: 5, 0
- Nitrogen metabolism: 5, 0
- Methionine Metabolism: 5, 0
- Vitamins and Cofactor Biosynthesis: 4, 0
- Riboflavin metabolism: 3, 0
- Starch and sucrose metabolism: 3, 0
- Fructose and mannose metabolism: 3, 0
- Terpenoid backbone biosynthesis: 3, 0
- Methylglyoxal Metabolism: 3, 0
- Anaplerotic Reactions: 3, 0
- Membrane Lipid Metabolism: 3, 0
- Peptidoglycan biosynthesis: 2, 0
- Vitamin B6 metabolism: 2, 0
- Butanoate metabolism: 2, 0
- Glyoxylate Metabolism: 2, 0
- Cofactor biosynthesis: Vitamin B12: 2, 0
- Heme Degradation: 2, 0
- PHB byosynthesis: 2, 0
- Nucleotides: 2, 0
- cyanophycin metabolism: 2, 0
- Central Metabolism: 2, 0
- Steroid biosynthesis: 2, 0
- Purine metabolism: 2, 0
- NAD Metabolism: 2, 0
- Pyrimidine metabolism: 2, 0
- Gluconeogenesis: 2, 0
- Glycine, serine, alanine, and threonine metabolism: 2, 0
- Polyprenyl Metabolism: 2, 0
- Glycogen and sucrose metabolism: 2, 0
- Tyrosine metabolism: 2, 0
- Folate biosynthesis: 2, 0
- Galactose metabolism: 2, 0
- Glutathione metabolism: 2, 0
- Glycine and Serine Metabolism: 2, 0
- Purine synthesis: 2, 0
- Transport: Thylakoid Membrane: 2, 0
- Nucleotide Metabolism: 1, 0
- Tetrahydrobiopterin: 1, 0
- ROS Detoxification: 1, 0
- Respiration: 1, 0
- Carbon fixation: 1, 0
- TCA cycle: 1, 0
- Amino Acid Metabolism: 1, 0
- Sulfur Cysteine and methionine metabolism: 1, 0
- Sterol Metabolism: 1, 0
- beta-Alanine metabolism: 1, 0
- Pyridoxine Metabolism: 1, 0
- Hydrogen production: 1, 0
- Phenylalanine metabolism: 1, 0
- Transport, Outer Membrane: 1, 0
- Cholesterol metabolism: 1, 0
- Thiamin Biosynthesis: 1, 0
- Thiamine metabolism: 1, 0
- CoA Biosynthesis: 1, 0
- Transport, extracellular: 1, 0
- Urea cycle/amino group metabolism: 1, 0
- Calvin cycle/Pentose phosphate pathway: 1, 0
- Biomass and maintenance functions: 1, 0
- IMP Biosynthesis: 1, 0
- Transport, ABC system: 1, 0
- Vitamin B12 metabolism: 1, 0
- COA SYNTHESIS: 1, 0
- Tryptophan metabolism: 1, 0
- Peptidoglycan Metabolism: 1, 0
- Cofactor and Prosthetic Group Biosynthesis, Porphyrin and Chlorophyll Metabolism: 1, 0
- Heme synthesis: 1, 0
- Inositol phosphate metabolism: 1, 0
- Terpenoid Biosynthesis: 1, 0
- Phenylalanine, tyrosine and tryptophan biosynthesis: 1, 0
- Glycerolipid metabolism: 1, 0
- Phylloquinone biosynthesis: 1, 0
- Glycine, serine and threonine metabolism: 1, 0
- Methionine and cysteine metabolism: 1, 0
- UREA CYCLE: 1, 0
- Photorespiration/Glyoxylate Degredation: 1, 0
- Aminosugar metabolism: 1, 0
- Carbohydrate Metabolism: 1, 0

Biomass reaction BiomassLipid: 0.13211 Digalactosyl-diacylglycerol(n-C16) + 0.009757 Digalactosyl-diacylglycerol(n-C16_1) + 0.00226 Digalactosyl-diacylglycerol(n-C18_0) + 0.002953 Digalactosyl-diacylglycerol(n-C18_1) + 0.002953 Digalactosyl-diacylglycerol(n-C18_1) + 0.033727 Digalactosyl-diacylglycerol(n-C18_2) + 0.073361 Digalactosyl-diacylglycerol(n-C18_3) + 0.000963 Digalactosyl-diacylglycerol(n-C18_3) + 0.00398 Digalactosyl-diacylglycerol(n-C18_4) + 0.192938 1,2-Diacyl-3-beta-D-galactosyl-sn-glycerol (n-C16) + 0.01123 1,2-Diacyl-3-beta-D-galactosyl-sn-glycerol (n-C16_1) + 0.000497 1,2-Diacyl-3-beta-D-galactosyl-sn-glycerol (n-C18_0) + 0.004602 1,2-Diacyl-3-beta-D-galactosyl-sn-glycerol (n-C18_1) + 0.004602 1,2-Diacyl-3-beta-D-galactosyl-sn-glycerol (n-C18_1) + 0.061434 1,2-Diacyl-3-beta-D-galactosyl-sn-glycerol (n-C18_2) + 0.091587 1,2-Diacyl-3-beta-D-galactosyl-sn-glycerol (n-C18_3) + 0.00046 1,2-Diacyl-3-beta-D-galactosyl-sn-glycerol (n-C18_3) + 0.002761 1,2-Diacyl-3-beta-D-galactosyl-sn-glycerol (n-C18_4) + 0.05087 Phosphatidylglycerol (dihexadecanoyl, n-C16_0) + 0.000867 Phosphatidylglycerol (dihexadec-9-enoyl, n-C16_1) + 0.001744 Phosphatidylglycerol (dioctadecanoyl, n-C18_0) + 0.003246 Phosphatidylglycerol (dioctadec-9-enoyl, n-C18_1) + 0.003246 Phosphatidylglycerol (dioctadec-enoyl, n-C18_1) + 0.032967 Phosphatidylglycerol (dioctadec-9-12-dienoyl, n-C18_2) + 6e-06 Phosphatidylglycerol (dioctadec-6-9-12-trienoyl, n-C18_3) + 0.008236 Phosphatidylglycerol (dioctadec-9-12-15-trienoyl, n-C18_3) + 6e-06 Phosphatidylglycerol (dioctadec-6-9-12-15-tetraenoyl, n-C18_4) + 0.151958 Sulfoquinovosyldiacylglycerol (n-C16_0) + 0.017555 Sulfoquinovosyldiacylglycerol (n-C16_1) + 0.003336 Sulfoquinovosyldiacylglycerol (n-C18_0) + 0.01952 Sulfoquinovosyldiacylglycerol (n-C18_1) + 0.01952 Sulfoquinovosyldiacylglycerol (n-C18_1) + 0.051887 Sulfoquinovosyldiacylglycerol (n-C18_2) + 0.001606 Sulfoquinovosyldiacylglycerol (n-C18_3) + 0.002224 Sulfoquinovosyldiacylglycerol (n-C18_3) + 6e-06 Sulfoquinovosyldiacylglycerol (n-C18_4) => Biomass Lipid

Biomass reaction BiomassProtein: 0.0849442 L-Alanine + 0.050423 L-Arginine + 0.0405602 L-Asparagine + 0.050323 L-Aspartate + 0.00996374 L-Cysteine + 0.0556556 L-Glutamine + 0.0605881 L-Glutamate + 0.0738726 Glycine + 0.018619 L-Histidine + 0.0628011 L-Isoleucine + 0.114131 L-Leucine + 0.0418688 L-Lysine + 0.0196255 L-Methionine + 0.040158 L-Phenylalanine + 0.0513274 L-Proline + 0.0580707 L-Serine + 0.0549512 L-Threonine + 0.0154991 L-Tryptophan + 0.0291865 L-Tyrosine + 0.0674315 L-Valine + 4.32 ATP + 4.32 H2O => 4.32 ADP + 4.32 Phosphate + 4.32 H+ + Biomass Protein